AGORA2 Staphylococcus aureus M1565: Terpenoid backbone biosynthesis
Organism: Staphylococcus aureus M1565
8 reactions and 5 genes.

- Glyceraldehyde 3-phosphate + H+ + Pyruvate -> CO2 + 1-deoxy-D-xylulose 5-phosphate in the cytosol. 1-deoxy-D-xylulose 5-phosphate synthase (EC 4.1.3.37), no gene assigned.
- 2-trans,6-trans,10-trans-geranylgeranyl diphosphate(3-) + Isopentenyl diphosphate -> all-trans-Pentaprenyl diphosphate + Diphosphate in the cytosol. geranylgeranyltranstransferase (EC 2.5.1.81), encoded by UEQ_RS16170 or UEQ_RS16180.
- Isopentenyl diphosphate + all-trans-Pentaprenyl diphosphate -> all-trans-Hexaprenyl diphosphate + Diphosphate in the cytosol. trans-pentaprenyltranstransferase (EC 2.5.1.90), encoded by UEQ_RS16170 or UEQ_RS16180.
- all-trans-Hexaprenyl diphosphate + Isopentenyl diphosphate -> all-trans-Heptaprenyl diphosphate + Diphosphate in the cytosol. trans-hexaprenyltranstransferase (EC 2.5.1.30), encoded by UEQ_RS16170 and UEQ_RS16180.
- all-trans-Heptaprenyl diphosphate + Isopentenyl diphosphate -> all-trans-Octaprenyl diphosphate + Diphosphate in the cytosol. all-trans-Heptaprenyltransferase (EC 2.5.1.90), no gene assigned.
- 2-C-methyl-D-erythritol 4-phosphate + CTP + H+ -> 4-(cytidine 5-diphospho)-2-C-methyl-D-erythritol + Diphosphate in the cytosol. 2-C-methyl-D-erythritol 4-phosphate cytidylyltransferase (EC 2.7.7.60), encoded by UEQ_RS10165 or UEQ_RS10145.
- 4-(cytidine 5-diphospho)-2-C-methyl-D-erythritol + ATP -> 2-phospho-4-(cytidine 5-diphospho)-2-C-methyl-D-erythritol + ADP + H+ in the cytosol. 4-(cytidine 5-diphospho)-2-C-methyl-D-erythritol kinase (EC 2.7.1.148), encoded by UEQ_RS11220.
- Farnesyl diphosphate + 4 Isopentenyl diphosphate -> all-trans-Heptaprenyl diphosphate + 4 Diphosphate in the cytosol. prenyl transferase (EC 2.5.1.30), no gene assigned.

Genes: UEQ_RS11220, UEQ_RS16170, UEQ_RS16180, UEQ_RS10165, UEQ_RS10145